Valine, leucine and isoleucine biosynthesis in Mycoplasma bovis (strain ATCC 25523 / PG45)
Subsystem of Path2Models BMID000000141271, a genome-scale metabolic model of Mycoplasma bovis (strain ATCC 25523 / PG45). It holds 1 reaction.
The model assigns no subsystems; reactions are grouped by the KEGG pathway of their KEGG reaction, so a group may be only a fragment of its pathway. Arrows are two-way because the pipeline did not curate directions.

- 3-methyl-2-oxobutanoate + L-glutamate ⇌ L-valine zwitterion + 2-oxoglutarate in the intracellular. L-Valine:2-oxoglutarate aminotransferase (EC 2.6.1.42, 2.6.1.6), no gene assigned.